One subsystem of SRR9220656.asm1 (Gibbons-Lab/2021_microbiome_course_data), a genome-scale metabolic model of an organism or community that the file does not name: 16 reactions and 16 genes.
The model file names no subsystems; reactions are grouped by the subsystem or pathway that their identifiers have in BiGG, VMH, KEGG or MetaCyc, so a group may be only a fragment of its pathway.

reaction | equation | compartment | EC | gene rule | PMID
Tetrahydrodipicolinate acetyltransferase | Acetyl-CoA + H2O + 2,3,4,5-Tetrahydrodipicolinate ⇌ N Acetyl L 2 amino 6 oxopimelate + Coenzyme A | cytosol | 2.3.1.-, 2.3.1.89 | k141_199_35 | -
Acetyl L L diaminopimelate aminotransferase | N Acetyl L 2 amino 6 oxopimelate + L-Glutamate → N6 Acetyl LL 2 6 diaminopimelate + 2-Oxoglutarate | cytosol | - | k141_115_188 | -
N6 acetyl LL 2 6 diaminoheptanedioate amidohydrolase | N6 Acetyl LL 2 6 diaminopimelate + H2O ⇌ LL-2,6-Diaminoheptanedioate + Acetate | cytosol | - | k141_28_76 | -
Histidinol phosphate transaminase | L-Glutamate + 3-(Imidazol-4-yl)-2-oxopropyl phosphate ⇌ 2-Oxoglutarate + L-Histidinol phosphate | cytosol | 2.6.1.9 | k141_25_10 | -
Ornithine transaminase | 2-Oxoglutarate + L Ornithine → L-Glutamate 5-semialdehyde + L-Glutamate | cytosol | 2.6.1.13 | k141_198_62 | -
Gamma glutamyltransferase | Reduced glutathione + H2O ⇌ Cys Gly + L-Glutamate | extracellular space | 3.4.19.13 | k141_57_107 | -
Imidazole glycerol 3 phosphate synthase | L-Glutamine + 5-[(5-phospho-1-deoxyribulos-1-ylamino)methylideneamino]-1-(5-phosphoribosyl)imidazole-4-carboxamide → 5-Amino-1-(5-Phospho-D-ribosyl)imidazole-4-carboxamide + D-erythro-1-(Imidazol-4-yl)glycerol 3-phosphate + L-Glutamate + H+ | cytosol | 2.4.2.-, 4.1.3.- | k141_25_6 or (k141_25_6 and k141_25_8) | -
Imidazoleglycerol phosphate dehydratase | D-erythro-1-(Imidazol-4-yl)glycerol 3-phosphate → H2O + 3-(Imidazol-4-yl)-2-oxopropyl phosphate | cytosol | 4.2.1.19 | k141_25_9 | -
L methionine S oxide reductase  trdrd | L Methionine S oxide + Reduced thioredoxin → H2O + L-Methionine + Oxidized thioredoxin | cytosol | 1.8.4.13, 1.8.4.14 | k141_34_16 | -
L methionine R oxide  H2O2 | Hydrogen peroxide + L-Methionine → H2O + L methionine R oxide | cytosol | - | k141_142_166 | -
L methionine R oxide reductase  trdrd | L methionine R oxide + Reduced thioredoxin → H2O + L-Methionine + Oxidized thioredoxin | cytosol | - | k141_142_166 | -
Ornithine carbamoyltransferase | Carbamoyl phosphate + L Ornithine ⇌ L-Citrulline + H+ + Phosphate | cytosol | 2.1.3.3 | k141_34_38 or k141_34_46 | -
Phosphoribosyl AMP cyclohydrolase | H2O + 1-(5-Phosphoribosyl)-AMP → 1-(5-Phosphoribosyl)-5-[(5-phosphoribosylamino)methylideneamino]imidazole-4-carboxamide | cytosol | 3.5.4.19 | k141_25_5 | -
O succinylhomoserine lyase  methanethiol | Methanethiol + O-Succinyl-L-homoserine → H+ + L-Methionine + Succinate | cytosol | 4.2.99.9 | k141_73_108 | -
Tryptophanase  L cysteine | L-Cysteine + H2O → Hydrogen sulfide + Ammonium + Pyruvate | cytosol | 4.4.1.1, 4.4.1.28, 4.4.1.8 | k141_73_108 | -
2 keto 4 methylthiobutyrate transamination | 2-keto-4-methylthiobutyrate + L-Aspartate → L-Methionine + Oxaloacetate | cytosol | - | k141_120_110 | -

Subsystem: Amino acids and related molecules